One subsystem of KBase model GCF_000021025.1, a genome-scale metabolic model of Laribacter hongkongensis HLHK9: 10 reactions and 8 genes.
The model file names no subsystems; reactions are grouped by the subsystem or pathway that their identifiers have in BiGG, VMH, KEGG or MetaCyc, so a group may be only a fragment of its pathway.

- NAD + CoA + 3-Oxo-2-methylpropanoate <=> NADH + CO2 + Propionyl-CoA in the cytosol. 2-Methyl-3-oxopropanoate:NAD+ oxidoreductase (CoA-propanoylating) (EC 1.2.1.27), encoded by LHK_RS01015. KEGG R00922.
- H2O + Oxaloacetate + Propionyl-CoA => CoA + H+ + 2-Methylcitrate in the cytosol. propanoyl-CoA:oxaloacetate C-propanoyltransferase (thioester-hydrolysing, 1-carboxyethyl-forming) (EC 2.3.3.5, 4.1.3.31), encoded by LHK_RS10490. KEGG R00931.
- 2-Methylcitrate <=> H2O + cis-2-Methylaconitate in the cytosol. 2-Hydroxybutane-1,2,3-tricarboxylate hydro-lyase (EC 4.2.1.79), encoded by LHK_RS10495. KEGG R04424.
- Phosphate + Propionyl-CoA <=> CoA + Propionyl phosphate in the cytosol. propanoyl-CoA:phosphate propanoyltransferase (EC 2.3.1.-, 2.3.1.222, 2.3.1.8), encoded by LHK_RS11120. KEGG R00921.
- ATP + Propionate <=> ADP + Propionyl phosphate in the cytosol. ATP:propanoate phosphotransferase (EC 2.7.2.1, 2.7.2.15), encoded by LHK_RS11125. KEGG R01353.
- ATP + CoA + Propionate <=> ADP + Phosphate + Propionyl-CoA in the cytosol. Propanoate:CoA ligase (ADP-forming) (EC 6.2.1.13), encoded by LHK_RS05695 and LHK_RS09365. KEGG R00920.
- Methylisocitrate <=> Pyruvate + Succinate in the cytosol. (2S,3R)-3-hydroxybutane-1,2,3-tricarboxylate pyruvate-lyase (succinate-forming) (EC 4.1.3.30), encoded by LHK_RS10480. KEGG R00409.
- PPi + Propionyladenylate => ATP + Propionate in the cytosol. ATP:propanoate adenylyltransferase (EC 6.2.1.1, 6.2.1.17), encoded by LHK_RS05695. KEGG R01354.
- CoA + Propionyladenylate => AMP + H+ + Propionyl-CoA in the cytosol. Propionyladenylate:CoA propionyltransferase (EC 6.2.1.1, 6.2.1.17), encoded by LHK_RS05695. KEGG R00926.
- Acetate + Acetoacetyl-CoA => Acetyl-CoA + Acetoacetate in the cytosol. Acetoacetyl-CoA:acetate CoA-transferase (EC 2.8.3.-, 2.8.3.8), no gene assigned. KEGG R01359.

Subsystem: Propanoate metabolism